Nicotinate and nicotinamide metabolism in Brucella melitensis (strain M5-90)
Subsystem of Path2Models BMID000000140555, a genome-scale metabolic model of Brucella melitensis (strain M5-90). It holds 12 reactions and 10 genes.
The model assigns no subsystems; reactions are grouped by the KEGG pathway of their KEGG reaction, so a group may be only a fragment of its pathway. Arrows are two-way because the pipeline did not curate directions.

1. Nicotinamide amidohydrolase, EC 3.5.1.19
   H2O + nicotinamide ⇌ NH4(+) + nicotinate  (intracellular)
   Genes: BM590_A1464

2. Nicotinate D-ribonucleotide:diphosphate phosphoribosyltransferase, EC 2.4.2.11
   H(+) + nicotinate + 5-phosphoribosyl diphosphate ⇌ diphosphate(3-) + nicotinate beta-D-ribonucleotide  (intracellular)
   Genes: BM590_A0114

3. Deamino-NAD+ nucleotidohydrolase, EC 3.6.1.22, 3.6.1.9
   H2O + deamido-NAD(2-) ⇌ 2 H(+) + AMP + nicotinate beta-D-ribonucleotide  (intracellular)
   Genes: BM590_A0036

4. Nicotinate D-ribonucleotide phosphohydrolase, EC 3.1.3.5
   nicotinate beta-D-ribonucleotide + H2O ⇌ beta-D-ribosylnicotinate + phosphate  (intracellular)
   Genes: BM590_A0894

5. ATP:nicotinamide-nucleotide adenylyltransferase, EC 2.7.7.1, 2.7.7.18
   H(+) + nicotinate beta-D-ribonucleotide + ATP ⇌ diphosphate(3-) + deamido-NAD(2-)  (intracellular)
   Genes: BM590_A1832

6. deamido-NAD+:ammonia ligase (AMP-forming), EC 6.3.1.5, 6.3.5.1
   H(+) + diphosphate(3-) + AMP + NAD(+) ⇌ NH4(+) + ATP + deamido-NAD(2-)  (intracellular)
   Genes: BM590_A1016

7. Deamido-NAD+:L-glutamine amido-ligase (AMP-forming), EC 6.3.1.5, 6.3.5.1
   H2O + ATP + deamido-NAD(2-) + L-glutamine zwitterion ⇌ H(+) + diphosphate(3-) + AMP + NAD(+) + L-glutamate  (intracellular)
   Genes: BM590_A1016

8. NAD+ phosphohydrolase, EC 3.6.1.22, 3.6.1.9, 6.5.1.2
   H2O + NAD(+) ⇌ 2 H(+) + AMP + beta-nicotinamide D-ribonucleotide  (intracellular)
   Genes: BM590_A0036

9. ATP:nicotinamide-nucleotide adenylyltransferase, EC 2.7.7.1, 2.7.7.18
   H(+) + ATP + beta-nicotinamide D-ribonucleotide ⇌ diphosphate(3-) + NAD(+)  (intracellular)
   Genes: BM590_A1832

10. ATP:NAD+ 2'-phosphotransferase, EC 2.7.1.23
   H(+) + NADP(+) + ADP ⇌ ATP + NAD(+)  (intracellular)
   Genes: BM590_A0947 or BM590_B0944 or BM590_B0945 or BM590_B0946

11. NADPH:NAD+ oxidoreductase, EC 1.6.1.1, 1.6.1.2
   NADPH + NAD(+) ⇌ NADH(2-) + NADP(+)  (intracellular)
   Genes: BM590_B0944 or BM590_B0945 or BM590_B0946 or BM590_A0947

12. Nicotinamide ribonucleotide phosphohydrolase, EC 3.1.3.5
   H2O + beta-nicotinamide D-ribonucleotide ⇌ beta-nicotinamide D-riboside + phosphate  (intracellular)
   Genes: BM590_A0894

Genes: BM590_A0036, BM590_A0894, BM590_A1832, BM590_A1016, BM590_A0114, BM590_A1464, BM590_A0947, BM590_B0944, BM590_B0945, BM590_B0946